Pathway: One carbon pool by folate - Candidatus Portiera aleyrodidarum TV-BCN
KEGG pathway plb00670
Organism: Candidatus Portiera aleyrodidarum TV-BCN (Prokaryotes > Bacteria > other Gammaproteobacteria > Portiera)
The steps and any description are KEGG's general ones. This genome's genes are matched to them by orthology.
Class: Metabolism > Metabolism of cofactors and vitamins

Reactions:
5,10-Methylenetetrahydrofolate => 5-Methyltetrahydrofolate. 5-Methyltetrahydrofolate + NAD+ <=> 5,10-Methylenetetrahydrofolate + NADH + H+ (R07168, EC 1.5.1.54). Catalysed by methylenetetrahydrofolate reductase (NADH): metF (PTV_218).

Other genes on the map:
lpd (PTV_076): Dihydrolipoyl dehydrogenase [K00382; EC 1.8.1.4]
